Ubiquinone and other terpenoid-quinone biosynthesis in Rickettsia prowazekii str. NMRC Madrid E
Subsystem of 1290427.3 (emmamglass/PATHGENN), a genome-scale metabolic model of Rickettsia prowazekii str. NMRC Madrid E. It holds 16 reactions and 11 genes.
The model file names no subsystems; reactions are grouped by the subsystem or pathway that their identifiers have in BiGG, VMH, KEGG or MetaCyc, so a group may be only a fragment of its pathway.
The model names genes by KEGG entries, such as rpr:RP541. These are probably homologs, not this organism's own genes.

1. 4-hydroxy-3-polyprenylbenzoate carboxy-lyase, EC 4.1.1.-
   2-Polyprenylphenol + CO2 <-> 4-Hydroxy-3-polyprenylbenzoate + H+  (cytosol)
   Genes: rpr:RP541 or rpr:RP821

2. Polyisopentenylpyrolinate:4-hydroxybenzoate nonaprenyltransferase, EC 2.5.1.-, 2.5.1.39
   Polyprenyl diphosphate + 4-Hydroxybenzoate <-> PPi + H+ + 4-Hydroxy-3-polyprenylbenzoate  (cytosol)
   Genes: rpr:RP686

3. R05614, EC 2.1.1.64
   S-Adenosyl-L-methionine + 2-Octaprenyl-3-methyl-5-hydroxy-6-methoxy-1,4-benzoquinone <-> S-Adenosyl-homocysteine + Ubiquinone-8 + 3 H+  (cytosol)
   Genes: rdp:RD2015_1867 or rpr:RP622 or aft:BBF96_13790

4. S-Adenosyl-L-Methionine:3-(All-Trans-Octaprenyl)Benzene-1,2-Diol 2-O-Methyltransferase, EC 2.1.1.222
   2-Octaprenyl-6-hydroxyphenol + S-Adenosyl-L-methionine <-> 2-Octaprenyl-6-methoxyphenol + S-Adenosyl-homocysteine + H+  (cytosol)
   Genes: rdp:RD2015_1867 or rpr:RP622 or aft:BBF96_13790

5. S-Adenosyl-L-Methionine:3-Polyprenylcatechol 1-O-Methyltransferase;, EC 2.1.1.-, 2.1.1.222
   3-Polyprenylcatechol + S-Adenosyl-L-methionine <-> 2-Polyprenyl-6-methoxyphenol + S-Adenosyl-homocysteine + H+  (cytosol)
   Genes: rdp:RD2015_1867 or rpr:RP622 or aft:BBF96_13790

6. R08781, EC 2.1.1.114, 2.1.1.64
   2-Polyprenyl-3-methyl-5-hydroxy-6-methoxy-1,4-benzoquinone + S-Adenosyl-L-methionine <-> Q + S-Adenosyl-homocysteine  (cytosol)
   Genes: rdp:RD2015_1867 or rpr:RP622 or aft:BBF96_13790

7. R08774, EC 2.1.1.201
   2-Polyprenyl-6-methoxy-1,4-benzoquinone + S-Adenosyl-L-methionine <-> 2-Polyprenyl-3-methyl-6-methoxy-1,4-benzoquinone + S-Adenosyl-homocysteine + H+  (cytosol)
   Genes: rpo:MA1_03260

8. S-Adenosyl-L-Methione:Demethylmenaquinone Methyltransferase, EC 2.1.1.163
   2dmmq7 + S-Adenosyl-L-methionine <-> S-Adenosyl-homocysteine + H+ + mql7  (cytosol)
   Genes: rpo:MA1_03260

9. S-adenosyl-L-methione:demethylmenaquinol methyltransferase, EC 2.1.1.163
   Demethylmenaquinol + S-Adenosyl-L-methionine <-> S-Adenosyl-homocysteine + H+ + Menaquinol  (cytosol)
   Genes: rpo:MA1_03260

10. Nadh:Menaquinone Oxidoreductase, EC 1.6.5.2
   mql7 + NADH + H+ <-> Menaquinol + NAD  (cytosol)
   Genes: dat:HRM2_16600

11. R08775, EC 1.14.13.-
   NADPH + O2 + 2-Polyprenyl-3-methyl-6-methoxy-1,4-benzoquinone <-> 2-Polyprenyl-3-methyl-5-hydroxy-6-methoxy-1,4-benzoquinone + H2O + NADP  (cytosol)
   Genes: rpn:H374_9040

12. R08773, EC 1.14.13.-
   O2 + 2-Polyprenyl-6-methoxyphenol <-> 2-Polyprenyl-6-methoxy-1,4-benzoquinone + H2O  (cytosol)
   Genes: rpo:MA1_02680

13. Tyrosine Transaminase, EC 2.6.1.1, 2.6.1.5, 2.6.1.57
   L-Tyrosine + 2-Oxoglutarate <-> p-hydroxyphenylpyruvate + L-Glutamate  (cytosol)
   Genes: rpr:RP091

14. All-Trans-Octaprenyl-Diphosphate:4-Hydroxybenzoate 3-Octaprenyltransferase, EC 2.5.1.-, 2.5.1.39
   Farnesylfarnesylgeraniol + 4-Hydroxybenzoate -> 3-Octaprenyl-4-hydroxybenzoate + PPi + H+  (cytosol)
   Genes: rpr:RP686

15. rxn03397_c, EC 2.1.1.201
   2-Octaprenyl-6-methoxy-1,4-benzoquinone + S-Adenosyl-L-methionine -> 2-Octaprenyl-3-methyl-6-methoxy-1,4-benzoquinone + S-Adenosyl-homocysteine + H+  (cytosol)
   Genes: rpo:MA1_03260

16. rxn04674, EC 2.1.1.163
   Demethylphylloquinone + S-Adenosyl-L-methionine -> Vitamin K1 + S-Adenosyl-homocysteine + H+  (cytosol)
   Genes: rpo:MA1_03260